One subsystem of C_beijerinckii_791 (DriesClose/Validation-PaRMMoSaHN), a genome-scale metabolic model of an organism or community that the file does not name: 3 reactions and 1 gene.

1. Glutathione:protein-disulfide oxidoreductase, EC 1.8.4.2
   2 GSH + Insulin <-> Oxidized glutathione + Insulin dithiol  (cytosol)
   Genes: HFBJIN_08210

2. Glutathione:protein-disulfide oxidoreductase, EC 1.8.4.2
   Oxidized glutathione + Protein dithiol <-> 2 GSH + Protein disulfide  (cytosol)
   Genes: HFBJIN_08210
   KEGG R03915; MetaNetX MNXR100445

3. glutaredoxin reductase, EC 1.8.4.2
   2 GSH + glutaredoxin (oxidized) <-> Oxidized glutathione + glutaredoxin (reduced)  (cytosol)
   Genes: HFBJIN_08210

Subsystem: glutathione-glutaredoxin redox reactions